Organism: Rattus norvegicus
Category: Metabolite Pathway / Metabolic

Reactions and transport
1. NADH + Dihydroxyacetone phosphate + Hydrogen Ion => NAD + Glycerol 3-phosphate; catalysed by Glycerol-3-phosphate dehydrogenase [NAD(+)], cytoplasmic (Gpd1l)
2. Heneicosanoyl-CoA + Glycerol 3-phosphate => Coenzyme A + LPA(21:0/0:0); catalysed by Glycerol-3-phosphate acyltransferase 2, mitochondrial (Gpat2)
3. Transport: LPA(21:0/0:0) [Mitochondrial Outer Membrane] => LPA(21:0/0:0) [Endoplasmic Reticulum Membrane]
4. LPA(21:0/0:0) + Anteisopentacosanoyl-CoA => Coenzyme A + PA(21:0/a-25:0); catalysed by 1-acylglycerol-3-phosphate O-acyltransferase 1
5. Water + PA(21:0/a-25:0) => DG(21:0/a-25:0/0:0) + Phosphate; catalysed by Lipin 2
6. DG(21:0/a-25:0/0:0) + Isodocosanoyl-CoA => Coenzyme A + TG(21:0/a-25:0/i-22:0); catalysed by Diacylglycerol O-acyltransferase (Dgat1)

Linked pathways
Glycolysis via Dihydroxyacetone phosphate

Proteins
Glycerol-3-phosphate dehydrogenase [NAD(+)] (Gpd1l, D3ZAP9); Glycerol-3-phosphate acyltransferase 2, mitochondrial (Gpat2, D3ZI76); 1-acylglycerol-3-phosphate O-acyltransferase 1; Lipin 2; Diacylglycerol O-acyltransferase 1 (Dgat1, Q9ERM3)

Metabolites
Anteisopentacosanoyl-CoA; Coenzyme A; DG(21:0/a-25:0/0:0); Dihydroxyacetone phosphate; Glycerol 3-phosphate; Heneicosanoyl-CoA; Hydrogen Ion; Isodocosanoyl-CoA; LPA(21:0/0:0); NAD; NADH; PA(21:0/a-25:0); Phosphate; TG(21:0/a-25:0/i-22:0); Water

Description
A triglyceride (TG, triacylglycerol, TAG, or triacylglyceride) is an ester derived from glycerol and three fatty acids. Triglycerides are the main constituents of body fat in humans and other animals, as well as vegetable fat. They are also present in the blood to enable the bidirectional transference of adipose fat and blood glucose from the liver, and are a major component of human skin oils (Wikipedia). De novo biosynthesis of triglycerides is also known as the phosphatidic acid pathway, and it is mainly associated with the liver and adipose tissue. All membrane-localized enzymes are coloured dark green in the image. First, dihydroxyacetone phosphate (or glycerone phosphate) from glycolysis is used by the cytosolic enzyme glycerol-3-phosphate dehydrogenase [NAD(+)] to synthesize sn-glycerol 3-phosphate. Second, the mitochondrial outer membrane enzyme glycerol-3-phosphate acyltransferase esterifies an acyl-group to the sn-1 position of sn-glycerol 3-phosphate to form 1-acyl-sn-glycerol 3-phosphate (lysophosphatidic acid or LPA). The next three steps are localized to the endoplasmic reticulum membrane. The enzyme 1-acyl-sn-glycerol-3-phosphate acyltransferase converts LPA into phosphatidic acid (1,2-diacyl-sn-glycerol 3-phosphate) by esterifying an acyl-group to the sn-2 position of the glycerol backbone. Next, magnesium-dependent phosphatidate phosphatase catalyzes the conversion of phosphatidic acid into diacylglycerol. Last, the enzyme diacylglycerol O-acyltransferase synthesizes triacylglycerol from diacylglycerol and a fatty acyl-CoA.

References
PMID 15057822, PMID 22673903

Pathway: De Novo Triacylglycerol Biosynthesis TG(21:0/a-25:0/i-22:0) (SMP0105973, PW107014)